# Metabolic pathways - Rickettsia prowazekii BuV67-CWPP (part 1 of 3)
KEGG pathway rpo01100
Organism: Rickettsia prowazekii BuV67-CWPP (Prokaryotes > Bacteria > Alphaproteobacteria > Rickettsia)
Genes are placed on KEGG's reference pathway by orthology. The organism may not use every step.
Class: Pathway map

Fatty acid biosynthesis, elongation (module M00083, complete in this genome)
(1) Acetyl-[acyl-carrier protein] + Malonyl-[acyl-carrier protein] <=> Acetoacetyl-[acp]. Acetyl-[acyl-carrier protein] + Malonyl-[acyl-carrier protein] <=> Acetoacetyl-[acp] + CO2 + Acyl-carrier protein (R04355, EC 2.3.1.179). Catalysed by 3-oxoacyl-[acyl-carrier-protein] synthase II: MA1_03700.
(2) Acetoacetyl-[acp] <=> (3R)-3-Hydroxybutanoyl-[acyl-carrier protein]. (3R)-3-Hydroxybutanoyl-[acyl-carrier protein] + NADP+ <=> Acetoacetyl-[acp] + NADPH + H+ (R04533, EC 1.1.1.100). Catalysed by 3-oxoacyl-[acyl-carrier protein] reductase: fabG (MA1_03690).
(3) (3R)-3-Hydroxybutanoyl-[acyl-carrier protein] <=> But-2-enoyl-[acyl-carrier protein]. (3R)-3-Hydroxybutanoyl-[acyl-carrier protein] <=> But-2-enoyl-[acyl-carrier protein] + H2O (R04428, EC 4.2.1.59). Catalysed by 3-hydroxyacyl-[acyl-carrier-protein] dehydratase: fabZ (MA1_00035).
(4) But-2-enoyl-[acyl-carrier protein] <=> Butyryl-[acp]. Butyryl-[acp] + NAD+ <=> But-2-enoyl-[acyl-carrier protein] + NADH + H+ (R04429, EC 1.3.1.9). Catalysed by enoyl-[acyl-carrier protein] reductase I: MA1_01775. Alternatively: Butyryl-[acp] + NADP+ <=> But-2-enoyl-[acyl-carrier protein] + NADPH + H+ (R04430, EC 1.3.1.10). Catalysed by enoyl-[acyl-carrier protein] reductase I: MA1_01775.
(5) Butyryl-[acp] + Malonyl-[acyl-carrier protein] <=> 3-Oxohexanoyl-[acp]. Butyryl-[acp] + Malonyl-[acyl-carrier protein] <=> 3-Oxohexanoyl-[acp] + CO2 + Acyl-carrier protein (R04952, EC 2.3.1.179). Catalysed by 3-oxoacyl-[acyl-carrier-protein] synthase II: MA1_03700.
(6) 3-Oxohexanoyl-[acp] <=> (3R)-3-Hydroxyhexanoyl-[acyl-carrier protein]. (3R)-3-Hydroxyhexanoyl-[acyl-carrier protein] + NADP+ <=> 3-Oxohexanoyl-[acp] + NADPH + H+ (R04953, EC 1.1.1.100). Catalysed by 3-oxoacyl-[acyl-carrier protein] reductase: fabG.
(7) (3R)-3-Hydroxyhexanoyl-[acyl-carrier protein] <=> trans-Hex-2-enoyl-[acp]. (3R)-3-Hydroxyhexanoyl-[acyl-carrier protein] <=> trans-Hex-2-enoyl-[acp] + H2O (R04954, EC 4.2.1.59). Catalysed by 3-hydroxyacyl-[acyl-carrier-protein] dehydratase: fabZ.
(8) trans-Hex-2-enoyl-[acp] <=> Hexanoyl-[acp]. Hexanoyl-[acp] + NAD+ <=> trans-Hex-2-enoyl-[acp] + NADH + H+ (R04955, EC 1.3.1.9). Catalysed by enoyl-[acyl-carrier protein] reductase I: MA1_01775. Alternatively: Hexanoyl-[acp] + NADP+ <=> trans-Hex-2-enoyl-[acp] + NADPH + H+ (R04956, EC 1.3.1.10). Catalysed by enoyl-[acyl-carrier protein] reductase I: MA1_01775.
(9) Hexanoyl-[acp] + Malonyl-[acyl-carrier protein] <=> 3-Oxooctanoyl-[acp]. Hexanoyl-[acp] + Malonyl-[acyl-carrier protein] <=> 3-Oxooctanoyl-[acp] + CO2 + Acyl-carrier protein (R04957, EC 2.3.1.179). Catalysed by 3-oxoacyl-[acyl-carrier-protein] synthase II: MA1_03700.
(10) 3-Oxooctanoyl-[acp] <=> (3R)-3-Hydroxyoctanoyl-[acyl-carrier protein]. (3R)-3-Hydroxyoctanoyl-[acyl-carrier protein] + NADP+ <=> 3-Oxooctanoyl-[acp] + NADPH + H+ (R04536, EC 1.1.1.100). Catalysed by 3-oxoacyl-[acyl-carrier protein] reductase: fabG.
(11) (3R)-3-Hydroxyoctanoyl-[acyl-carrier protein] <=> trans-Oct-2-enoyl-[acp]. (3R)-3-Hydroxyoctanoyl-[acyl-carrier protein] <=> trans-Oct-2-enoyl-[acp] + H2O (R04537, EC 4.2.1.59). Catalysed by 3-hydroxyacyl-[acyl-carrier-protein] dehydratase: fabZ.
(12) trans-Oct-2-enoyl-[acp] <=> Octanoyl-[acp]. Octanoyl-[acp] + NAD+ <=> trans-Oct-2-enoyl-[acp] + NADH + H+ (R04958, EC 1.3.1.9). Catalysed by enoyl-[acyl-carrier protein] reductase I: MA1_01775. Alternatively: Octanoyl-[acp] + NADP+ <=> trans-Oct-2-enoyl-[acp] + NADPH + H+ (R04959, EC 1.3.1.10). Catalysed by enoyl-[acyl-carrier protein] reductase I: MA1_01775.
(13) Octanoyl-[acp] + Malonyl-[acyl-carrier protein] <=> 3-Oxodecanoyl-[acp]. Octanoyl-[acp] + Malonyl-[acyl-carrier protein] <=> 3-Oxodecanoyl-[acp] + CO2 + Acyl-carrier protein (R04960, EC 2.3.1.179). Catalysed by 3-oxoacyl-[acyl-carrier-protein] synthase II: MA1_03700.
(14) 3-Oxodecanoyl-[acp] <=> (3R)-3-Hydroxydecanoyl-[acyl-carrier protein]. (3R)-3-Hydroxydecanoyl-[acyl-carrier protein] + NADP+ <=> 3-Oxodecanoyl-[acp] + NADPH (R04534, EC 1.1.1.100). Catalysed by 3-oxoacyl-[acyl-carrier protein] reductase: fabG.
(15) (3R)-3-Hydroxydecanoyl-[acyl-carrier protein] <=> trans-Dec-2-enoyl-[acp]. (3R)-3-Hydroxydecanoyl-[acyl-carrier protein] <=> trans-Dec-2-enoyl-[acp] + H2O (R04535, EC 4.2.1.59). Catalysed by 3-hydroxyacyl-[acyl-carrier-protein] dehydratase: fabZ.
(16) trans-Dec-2-enoyl-[acp] <=> Decanoyl-[acp]. Decanoyl-[acp] + NAD+ <=> trans-Dec-2-enoyl-[acp] + NADH + H+ (R04961, EC 1.3.1.9). Catalysed by enoyl-[acyl-carrier protein] reductase I: MA1_01775. Alternatively: Decanoyl-[acp] + NADP+ <=> trans-Dec-2-enoyl-[acp] + NADPH + H+ (R04962, EC 1.3.1.10). Catalysed by enoyl-[acyl-carrier protein] reductase I: MA1_01775.
(17) Decanoyl-[acp] + Malonyl-[acyl-carrier protein] <=> 3-Oxododecanoyl-[acp]. Decanoyl-[acp] + Malonyl-[acyl-carrier protein] <=> 3-Oxododecanoyl-[acp] + CO2 + Acyl-carrier protein (R04963, EC 2.3.1.179). Catalysed by 3-oxoacyl-[acyl-carrier-protein] synthase II: MA1_03700.
(18) 3-Oxododecanoyl-[acp] <=> (3R)-3-Hydroxydodecanoyl-[acyl-carrier protein]. (3R)-3-Hydroxydodecanoyl-[acyl-carrier protein] + NADP+ <=> 3-Oxododecanoyl-[acp] + NADPH + H+ (R04964, EC 1.1.1.100). Catalysed by 3-oxoacyl-[acyl-carrier protein] reductase: fabG.
(19) (3R)-3-Hydroxydodecanoyl-[acyl-carrier protein] <=> trans-Dodec-2-enoyl-[acp]. (3R)-3-Hydroxydodecanoyl-[acyl-carrier protein] <=> trans-Dodec-2-enoyl-[acp] + H2O (R04965, EC 4.2.1.59). Catalysed by 3-hydroxyacyl-[acyl-carrier-protein] dehydratase: fabZ.
(20) trans-Dodec-2-enoyl-[acp] <=> Dodecanoyl-[acyl-carrier protein]. Dodecanoyl-[acyl-carrier protein] + NAD+ <=> trans-Dodec-2-enoyl-[acp] + NADH + H+ (R04724, EC 1.3.1.9). Catalysed by enoyl-[acyl-carrier protein] reductase I: MA1_01775. Alternatively: Dodecanoyl-[acyl-carrier protein] + NADP+ <=> trans-Dodec-2-enoyl-[acp] + NADPH + H+ (R04725, EC 1.3.1.10). Catalysed by enoyl-[acyl-carrier protein] reductase I: MA1_01775.
(21) Dodecanoyl-[acyl-carrier protein] + Malonyl-[acyl-carrier protein] <=> 3-Oxotetradecanoyl-[acp]. Dodecanoyl-[acyl-carrier protein] + Malonyl-[acyl-carrier protein] <=> 3-Oxotetradecanoyl-[acp] + CO2 + Acyl-carrier protein (R04726, EC 2.3.1.179). Catalysed by 3-oxoacyl-[acyl-carrier-protein] synthase II: MA1_03700.
(22) 3-Oxotetradecanoyl-[acp] <=> (3R)-3-Hydroxytetradecanoyl-[acyl-carrier protein]. (3R)-3-Hydroxytetradecanoyl-[acyl-carrier protein] + NADP+ <=> 3-Oxotetradecanoyl-[acp] + NADPH + H+ (R04566, EC 1.1.1.100). Catalysed by 3-oxoacyl-[acyl-carrier protein] reductase: fabG.
(23) (3R)-3-Hydroxytetradecanoyl-[acyl-carrier protein] <=> trans-Tetradec-2-enoyl-[acp]. (3R)-3-Hydroxytetradecanoyl-[acyl-carrier protein] <=> trans-Tetradec-2-enoyl-[acp] + H2O (R04568, EC 4.2.1.59). Catalysed by 3-hydroxyacyl-[acyl-carrier-protein] dehydratase: fabZ.
(24) trans-Tetradec-2-enoyl-[acp] <=> Tetradecanoyl-[acp]. Tetradecanoyl-[acp] + NAD+ <=> trans-Tetradec-2-enoyl-[acp] + NADH + H+ (R04966, EC 1.3.1.9). Catalysed by enoyl-[acyl-carrier protein] reductase I: MA1_01775. Alternatively: Tetradecanoyl-[acp] + NADP+ <=> trans-Tetradec-2-enoyl-[acp] + NADPH + H+ (R04967, EC 1.3.1.10). Catalysed by enoyl-[acyl-carrier protein] reductase I: MA1_01775.
(25) Tetradecanoyl-[acp] + Malonyl-[acyl-carrier protein] <=> 3-Oxohexadecanoyl-[acp]. Tetradecanoyl-[acp] + Malonyl-[acyl-carrier protein] <=> 3-Oxohexadecanoyl-[acp] + CO2 + Acyl-carrier protein (R04968, EC 2.3.1.179). Catalysed by 3-oxoacyl-[acyl-carrier-protein] synthase II: MA1_03700.
(26) 3-Oxohexadecanoyl-[acp] <=> (3R)-3-Hydroxypalmitoyl-[acyl-carrier protein]. (3R)-3-Hydroxypalmitoyl-[acyl-carrier protein] + NADP+ <=> 3-Oxohexadecanoyl-[acp] + NADPH + H+ (R04543, EC 1.1.1.100). Catalysed by 3-oxoacyl-[acyl-carrier protein] reductase: fabG.
(27) (3R)-3-Hydroxypalmitoyl-[acyl-carrier protein] <=> trans-Hexadec-2-enoyl-[acp]. (3R)-3-Hydroxypalmitoyl-[acyl-carrier protein] <=> trans-Hexadec-2-enoyl-[acp] + H2O (R04544, EC 4.2.1.59). Catalysed by 3-hydroxyacyl-[acyl-carrier-protein] dehydratase: fabZ.
(28) trans-Hexadec-2-enoyl-[acp] <=> Hexadecanoyl-[acp]. Hexadecanoyl-[acp] + NAD+ <=> trans-Hexadec-2-enoyl-[acp] + NADH + H+ (R04969, EC 1.3.1.9). Catalysed by enoyl-[acyl-carrier protein] reductase I: MA1_01775. Alternatively: Hexadecanoyl-[acp] + NADP+ <=> trans-Hexadec-2-enoyl-[acp] + NADPH + H+ (R04970, EC 1.3.1.10). Catalysed by enoyl-[acyl-carrier protein] reductase I: MA1_01775.

Citrate cycle (TCA cycle, Krebs cycle) (module M00009, complete in this genome)
(1) Acetyl-CoA + Oxaloacetate <=> Citrate. Citrate + CoA <=> Acetyl-CoA + H2O + Oxaloacetate (R00351, EC 2.3.3.1). Catalysed by citrate synthase: gltA (MA1_04080).
(2) Citrate <=> Isocitrate. Citrate <=> cis-Aconitate + H2O (R01325, EC 4.2.1.3). Catalysed by aconitate hydratase A / 2-methylisocitrate dehydratase: MA1_03865. Then: Isocitrate <=> cis-Aconitate + H2O (R01900, EC 4.2.1.3). Catalysed by aconitate hydratase A / 2-methylisocitrate dehydratase: MA1_03865. Alternatively: Citrate <=> Isocitrate (R01324, EC 4.2.1.3). Catalysed by aconitate hydratase A / 2-methylisocitrate dehydratase: MA1_03865.
(3) Isocitrate <=> 2-Oxoglutarate. Isocitrate + NADP+ <=> Oxalosuccinate + NADPH + H+ (R01899, EC 1.1.1.42). Catalysed by isocitrate dehydrogenase: MA1_01285. Then: Oxalosuccinate <=> 2-Oxoglutarate + CO2 (R00268, EC 1.1.1.42). Catalysed by isocitrate dehydrogenase: MA1_01285. Alternatively: Isocitrate + NADP+ <=> 2-Oxoglutarate + CO2 + NADPH + H+ (R00267, EC 1.1.1.42). Catalysed by isocitrate dehydrogenase: MA1_01285.
(4) 2-Oxoglutarate + Enzyme N6-(lipoyl)lysine => [Dihydrolipoyllysine-residue succinyltransferase] S-succinyldihydrolipoyllysine. 2-Oxoglutarate + Thiamin diphosphate <=> 3-Carboxy-1-hydroxypropyl-ThPP + CO2 (R00621, EC 1.2.4.2). Catalysed by 2-oxoglutarate dehydrogenase E1 component: sucA (MA1_00870). Then: 3-Carboxy-1-hydroxypropyl-ThPP + Enzyme N6-(lipoyl)lysine <=> [Dihydrolipoyllysine-residue succinyltransferase] S-succinyldihydrolipoyllysine + Thiamin diphosphate (R03316, EC 1.2.4.2). Catalysed by 2-oxoglutarate dehydrogenase E1 component: sucA. Alternatively: 2-Oxoglutarate + Enzyme N6-(lipoyl)lysine <=> [Dihydrolipoyllysine-residue succinyltransferase] S-succinyldihydrolipoyllysine + CO2 (R01700, EC 1.2.4.2). Catalysed by 2-oxoglutarate dehydrogenase E1 component: sucA.
(5) [Dihydrolipoyllysine-residue succinyltransferase] S-succinyldihydrolipoyllysine => Succinyl-CoA + Enzyme N6-(dihydrolipoyl)lysine. Succinyl-CoA + Enzyme N6-(dihydrolipoyl)lysine <=> CoA + [Dihydrolipoyllysine-residue succinyltransferase] S-succinyldihydrolipoyllysine (R02570, EC 2.3.1.61). Catalysed by 2-oxoglutarate dehydrogenase E2 component (dihydrolipoamide succinyltransferase): MA1_00865.
(6) Enzyme N6-(dihydrolipoyl)lysine <=> Enzyme N6-(lipoyl)lysine. Enzyme N6-(dihydrolipoyl)lysine + NAD+ <=> Enzyme N6-(lipoyl)lysine + NADH + H+ (R07618, EC 1.8.1.4). Catalysed by dihydrolipoyl dehydrogenase: MA1_02235, MA1_03895.
(7) Succinyl-CoA <=> Succinate. ATP + Succinate + CoA <=> ADP + Orthophosphate + Succinyl-CoA (R00405, EC 6.2.1.5). Catalysed by succinyl-CoA synthetase alpha subunit: MA1_02100; succinyl-CoA synthetase beta subunit: sucC (MA1_02105).
(8) Succinate <=> Fumarate. Quinone + Succinate <=> Hydroquinone + Fumarate (R02164, EC 1.3.5.1). Catalysed by succinate dehydrogenase flavoprotein subunit: sdhA (MA1_00615); succinate dehydrogenase iron-sulfur subunit: sdhB (MA1_00205); succinate dehydrogenase cytochrome b subunit: MA1_00605; succinate dehydrogenase membrane anchor subunit: MA1_00610.
(9) Fumarate <=> (S)-Malate. (S)-Malate <=> Fumarate + H2O (R01082, EC 4.2.1.2). Catalysed by fumarate hydratase, class II: fumC (MA1_03185).
(10) (S)-Malate <=> Oxaloacetate. (S)-Malate + NAD+ <=> Oxaloacetate + NADH + H+ (R00342, EC 1.1.1.37). Catalysed by malate dehydrogenase: MA1_01830.

Deoxyribonucleotide biosynthesis, ADP/GDP/CDP/UDP => dATP/dGTP/dCTP/dUTP (module M00053, complete in this genome)
(1) ADP <=> dADP. dADP + Thioredoxin disulfide + H2O <=> Thioredoxin + ADP (R02017, EC 1.17.4.1). Catalysed by ribonucleoside-diphosphate reductase alpha chain: MA1_02470; ribonucleoside-diphosphate reductase beta chain: nrdF (MA1_02465).
(2) dADP <=> dATP. ATP + dADP <=> ADP + dATP (R01137, EC 2.7.4.6). Catalysed by nucleoside-diphosphate kinase: ndk (MA1_00260).
(3) New starting compound: GDP <=> dGDP. dGDP + Thioredoxin disulfide + H2O <=> GDP + Thioredoxin (R02019, EC 1.17.4.1). Catalysed by ribonucleoside-diphosphate reductase alpha chain: MA1_02470; ribonucleoside-diphosphate reductase beta chain: nrdF.
(4) dGDP <=> dGTP. ATP + dGDP <=> ADP + dGTP (R01857, EC 2.7.4.6). Catalysed by nucleoside-diphosphate kinase: ndk.
(5) New starting compound: CDP <=> dCDP. dCDP + Thioredoxin disulfide + H2O <=> Thioredoxin + CDP (R02024, EC 1.17.4.1). Catalysed by ribonucleoside-diphosphate reductase alpha chain: MA1_02470; ribonucleoside-diphosphate reductase beta chain: nrdF.
(6) dCDP <=> dCTP. ATP + dCDP <=> ADP + dCTP (R02326, EC 2.7.4.6). Catalysed by nucleoside-diphosphate kinase: ndk.
(7) New starting compound: UDP <=> dUDP. dUDP + Thioredoxin disulfide + H2O <=> Thioredoxin + UDP (R02018, EC 1.17.4.1). Catalysed by ribonucleoside-diphosphate reductase alpha chain: MA1_02470; ribonucleoside-diphosphate reductase beta chain: nrdF.
(8) dUDP <=> dUTP. ATP + dUDP <=> ADP + dUTP (R02331, EC 2.7.4.6). Catalysed by nucleoside-diphosphate kinase: ndk.

PreQ1 biosynthesis, GTP => 7-Aminomethyl-7-deazaguanine (module M00988, complete in this genome)
(1) GTP <=> Formamidopyrimidine nucleoside triphosphate. GTP + H2O <=> Formamidopyrimidine nucleoside triphosphate (R00428, EC 3.5.4.16). Catalysed by GTP cyclohydrolase IA: folE (MA1_01855).
(2) Formamidopyrimidine nucleoside triphosphate <=> 2,5-Diaminopyrimidine nucleoside triphosphate. Formamidopyrimidine nucleoside triphosphate + H2O <=> 2,5-Diaminopyrimidine nucleoside triphosphate + Formate (R05046, EC 3.5.4.16). Catalysed by GTP cyclohydrolase IA: folE.
(3) 2,5-Diaminopyrimidine nucleoside triphosphate <=> 2,5-Diamino-6-(5'-triphosphoryl-3',4'-trihydroxy-2'-oxopentyl)-amino-4-oxopyrimidine (R05048, EC 3.5.4.16). Catalysed by GTP cyclohydrolase IA: folE.
(4) 2,5-Diamino-6-(5'-triphosphoryl-3',4'-trihydroxy-2'-oxopentyl)-amino-4-oxopyrimidine <=> 7,8-Dihydroneopterin 3'-triphosphate. 7,8-Dihydroneopterin 3'-triphosphate + H2O <=> 2,5-Diamino-6-(5'-triphosphoryl-3',4'-trihydroxy-2'-oxopentyl)-amino-4-oxopyrimidine (R04639, EC 3.5.4.16). Catalysed by GTP cyclohydrolase IA: folE.
(5) 7,8-Dihydroneopterin 3'-triphosphate <=> 6-Carboxy-5,6,7,8-tetrahydropterin. 7,8-Dihydroneopterin 3'-triphosphate + H2O <=> 6-Carboxy-5,6,7,8-tetrahydropterin + Acetaldehyde + Triphosphate (R09959, EC 4.1.2.50). Catalysed by 6-pyruvoyltetrahydropterin/6-carboxytetrahydropterin synthase: MA1_00860.
(6) 6-Carboxy-5,6,7,8-tetrahydropterin <=> 7-Carboxy-7-carbaguanine. 6-Carboxy-5,6,7,8-tetrahydropterin <=> 7-Carboxy-7-carbaguanine + Ammonia (R10002, EC 4.3.99.3). Catalysed by 7-carboxy-7-deazaguanine synthase: MA1_02905.
(7) 7-Carboxy-7-carbaguanine <=> 7-Cyano-7-carbaguanine. 2 ATP + Ammonia + 7-Carboxy-7-carbaguanine <=> 2 AMP + 2 Diphosphate + 7-Cyano-7-carbaguanine (R09978, EC 6.3.4.20). Catalysed by 7-cyano-7-deazaguanine synthase: MA1_03330.
(8) 7-Cyano-7-carbaguanine <=> 7-Aminomethyl-7-carbaguanine. 7-Aminomethyl-7-carbaguanine + 2 NADP+ <=> 7-Cyano-7-carbaguanine + 2 NADPH + 2 H+ (R07605, EC 1.7.1.13). Catalysed by 7-cyano-7-deazaguanine reductase: queF (MA1_00345).

Pyrimidine deoxyribonucleotide biosynthesis, UDP => dTTP (module M00938, complete in this genome)
(1) UDP <=> dUDP. Reaction R02018 (MA1_02470, nrdF), as in step 7 of module M00053.
(2) dUDP <=> dUTP. Reaction R02331 (ndk), as in step 8 of module M00053.
(3) dUTP <=> dUMP. dUTP + H2O <=> dUMP + Diphosphate (R02100, EC 3.6.1.23). Catalysed by dUTP diphosphatase: dut (MA1_01935).
(4) dUMP <=> dTMP. 5,10-Methylenetetrahydrofolate + dUMP + NADPH + H+ <=> Tetrahydrofolate + dTMP + NADP+ (R06613, EC 2.1.1.148). Catalysed by thymidylate synthase (FAD): thyX (MA1_01460).
(5) dTMP <=> dTDP. ATP + dTMP <=> ADP + dTDP (R02094, EC 2.7.4.9). Catalysed by dTMP kinase: tmk (MA1_03280).
(6) dTDP <=> dTTP. ATP + dTDP <=> ADP + dTTP (R02093, EC 2.7.4.6). Catalysed by nucleoside-diphosphate kinase: ndk.

Pyrimidine ribonucleotide biosynthesis, UMP => UDP/UTP,CDP/CTP (module M00052, complete in this genome)
(1) UMP <=> UDP. ATP + UMP <=> ADP + UDP (R00158, EC 2.7.4.22). Catalysed by uridylate kinase: pyrH (MA1_00750).
(2) UDP <=> UTP. ATP + UDP <=> ADP + UTP (R00156, EC 2.7.4.6). Catalysed by nucleoside-diphosphate kinase: ndk.
(3) UTP <=> CTP. ATP + UTP + Ammonia <=> ADP + Orthophosphate + CTP (R00571, EC 6.3.4.2). Catalysed by CTP synthase: pyrG (MA1_01840). Alternatively: ATP + UTP + L-Glutamine + H2O <=> ADP + Orthophosphate + CTP + L-Glutamate (R00573, EC 6.3.4.2). Catalysed by CTP synthase: pyrG.
(4) CTP <=> CDP. ATP + CDP <=> ADP + CTP (R00570, EC 2.7.4.6). Catalysed by nucleoside-diphosphate kinase: ndk.

Lipoic acid biosynthesis, plants and bacteria, octanoyl-ACP => dihydrolipoyl-E2/H (module M00881, complete in this genome)
(1) Octanoyl-[acp] <=> [Lipoyl-carrier protein E2]-N6-octanoyl-L-lysine. Octanoyl-[acp] + Lipoyl-carrier protein E2 <=> [Lipoyl-carrier protein E2]-N6-octanoyl-L-lysine + Acyl-carrier protein (R12427, EC 2.3.1.181). Catalysed by lipoyl(octanoyl) transferase: MA1_04235.
(2) [Lipoyl-carrier protein E2]-N6-octanoyl-L-lysine <=> Enzyme N6-(dihydrolipoyl)lysine. [Lipoyl-carrier protein E2]-N6-octanoyl-L-lysine + [Fe-S] cluster scaffold protein carrying a [4Fe-4S]2+ cluster + 2 S-Adenosyl-L-methionine + 2 Reduced [2Fe-2S] ferredoxin + 8 H+ <=> Enzyme N6-(dihydrolipoyl)lysine + [Fe-S] cluster scaffold protein + 2 Hydrogen sulfide + 4 Fe2+ + 2 L-Methionine + 2 5'-Deoxyadenosine + 2 Oxidized [2Fe-2S] ferredoxin (R12423, EC 2.8.1.8). Catalysed by lipoyl synthase: MA1_03580.
(3) From the substrate of step 1: Octanoyl-[acp] <=> [Glycine cleavage system H]-N6-octanoyl-L-lysine. Octanoyl-[acp] + Glycine cleavage system H <=> [Glycine cleavage system H]-N6-octanoyl-L-lysine + Acyl-carrier protein (R12428, EC 2.3.1.181). Catalysed by lipoyl(octanoyl) transferase: MA1_04235.
(4) [Glycine cleavage system H]-N6-octanoyl-L-lysine <=> Dihydrolipoylprotein. [Glycine cleavage system H]-N6-octanoyl-L-lysine + [Fe-S] cluster scaffold protein carrying a [4Fe-4S]2+ cluster + 2 S-Adenosyl-L-methionine + 2 Reduced [2Fe-2S] ferredoxin + 8 H+ <=> Dihydrolipoylprotein + [Fe-S] cluster scaffold protein + 2 Hydrogen sulfide + 4 Fe2+ + 2 L-Methionine + 2 5'-Deoxyadenosine + 2 Oxidized [2Fe-2S] ferredoxin (R12424, EC 2.8.1.8). Catalysed by lipoyl synthase: MA1_03580.

Phosphatidylethanolamine (PE) biosynthesis, PA => PS => PE (module M00093, complete in this genome)
(1) Phosphatidate <=> CDP-diacylglycerol. CTP + Phosphatidate <=> Diphosphate + CDP-diacylglycerol (R01799, EC 2.7.7.41). Catalysed by phosphatidate cytidylyltransferase: MA1_02060.
(2) CDP-diacylglycerol <=> Phosphatidylserine. CDP-diacylglycerol + L-Serine <=> CMP + Phosphatidylserine (R01800, EC 2.7.8.8). Catalysed by CDP-diacylglycerol---serine O-phosphatidyltransferase: MA1_01175.
(3) Phosphatidylserine <=> Phosphatidylethanolamine. Phosphatidylserine <=> Phosphatidylethanolamine + CO2 (R02055, EC 4.1.1.65). Catalysed by phosphatidylserine decarboxylase: MA1_01170.

Phosphate acetyltransferase-acetate kinase pathway, acetyl-CoA => acetate (module M00579, complete in this genome)
(1) Acetyl-CoA <=> Acetyl phosphate. Acetyl-CoA + Orthophosphate <=> CoA + Acetyl phosphate (R00230, EC 2.3.1.8). Catalysed by phosphate acetyltransferase: MA1_00520.
(2) Acetyl phosphate <=> Acetate. ATP + Acetate <=> ADP + Acetyl phosphate (R00315, EC 2.7.2.1). Catalysed by acetate kinase: MA1_00525.

CAM (Crassulacean acid metabolism), light (module M00169, complete in this genome)
(1) (S)-Malate <=> Pyruvate + CO2. (S)-Malate + NADP+ <=> Pyruvate + CO2 + NADPH + H+ (R00216, EC 1.1.1.40). Catalysed by malate dehydrogenase (oxaloacetate-decarboxylating)(NADP+): MA1_01815.
(2) Pyruvate <=> Phosphoenolpyruvate. ATP + Pyruvate + Orthophosphate <=> AMP + Phosphoenolpyruvate + Diphosphate (R00206, EC 2.7.9.1). Catalysed by pyruvate, orthophosphate dikinase: MA1_02375.

KDO2-lipid A biosynthesis, Raetz pathway, LpxL-LpxM type (module M00060, partly present)
(1) UDP-N-acetyl-alpha-D-glucosamine <=> UDP-3-O-(3-hydroxytetradecanoyl)-N-acetylglucosamine. (3R)-3-Hydroxytetradecanoyl-[acyl-carrier protein] + UDP-N-acetyl-alpha-D-glucosamine <=> Acyl-carrier protein + UDP-3-O-(3-hydroxytetradecanoyl)-N-acetylglucosamine (R04567, EC 2.3.1.129). Catalysed by UDP-N-acetylglucosamine acyltransferase: MA1_00030.
(2) UDP-3-O-(3-hydroxytetradecanoyl)-N-acetylglucosamine <=> UDP-3-O-(3-hydroxytetradecanoyl)-D-glucosamine. UDP-3-O-(3-hydroxytetradecanoyl)-N-acetylglucosamine + H2O <=> UDP-3-O-(3-hydroxytetradecanoyl)-D-glucosamine + Acetate (R04587, EC 3.5.1.108). Catalysed by UDP-3-O-[3-hydroxymyristoyl] N-acetylglucosamine deacetylase: lpxC (MA1_01235).
(3) UDP-3-O-(3-hydroxytetradecanoyl)-D-glucosamine <=> UDP-2,3-bis(3-hydroxytetradecanoyl)glucosamine. UDP-3-O-(3-hydroxytetradecanoyl)-D-glucosamine + (3R)-3-Hydroxytetradecanoyl-[acyl-carrier protein] <=> UDP-2,3-bis(3-hydroxytetradecanoyl)glucosamine + Acyl-carrier protein (R04550, EC 2.3.1.191). Catalysed by UDP-3-O-[3-hydroxymyristoyl] glucosamine N-acyltransferase: lpxD (MA1_00040).
(4) UDP-2,3-bis(3-hydroxytetradecanoyl)glucosamine <=> Lipid X. UDP-2,3-bis(3-hydroxytetradecanoyl)glucosamine + H2O <=> UMP + Lipid X (R04549, EC 3.6.1.54). Catalysed by UDP-2,3-diacylglucosamine hydrolase: MA1_03525.
(5) UDP-2,3-bis(3-hydroxytetradecanoyl)glucosamine + Lipid X <=> Lipid A disaccharide. UDP-2,3-bis(3-hydroxytetradecanoyl)glucosamine + Lipid X <=> UDP + Lipid A disaccharide (R04606, EC 2.4.1.182). Catalysed by lipid-A-disaccharide synthase: lpxB (MA1_01560).
(6) Lipid A disaccharide <=> 2,3,2'3'-Tetrakis(3-hydroxytetradecanoyl)-D-glucosaminyl-1,6-beta-D-glucosamine 1,4'-bisphosphate. ATP + Lipid A disaccharide <=> ADP + 2,3,2'3'-Tetrakis(3-hydroxytetradecanoyl)-D-glucosaminyl-1,6-beta-D-glucosamine 1,4'-bisphosphate (R04657, EC 2.7.1.130). Catalysed by tetraacyldisaccharide 4'-kinase: lpxK (MA1_03485).
(7) 2,3,2'3'-Tetrakis(3-hydroxytetradecanoyl)-D-glucosaminyl-1,6-beta-D-glucosamine 1,4'-bisphosphate <=> 3-Deoxy-D-manno-octulosonyl-lipid IV(A). 2,3,2'3'-Tetrakis(3-hydroxytetradecanoyl)-D-glucosaminyl-1,6-beta-D-glucosamine 1,4'-bisphosphate + CMP-3-deoxy-D-manno-octulosonate <=> 3-Deoxy-D-manno-octulosonyl-lipid IV(A) + CMP (R04658, EC 2.4.99.12). Catalysed by 3-deoxy-D-manno-octulosonic-acid transferase: MA1_00420.
(8) 3-Deoxy-D-manno-octulosonyl-lipid IV(A) <=> KDO2-lipid IVA. 3-Deoxy-D-manno-octulosonyl-lipid IV(A) + CMP-3-deoxy-D-manno-octulosonate <=> KDO2-lipid IVA + CMP (R05074, EC 2.4.99.13). Catalysed by 3-deoxy-D-manno-octulosonic-acid transferase: MA1_00420.
(9) KDO2-lipid IVA <=> Lauroyl-KDO2-lipid IV(A). Dodecanoyl-[acyl-carrier protein] + KDO2-lipid IVA <=> Lauroyl-KDO2-lipid IV(A) + Acyl-carrier protein (R05146, EC 2.3.1.241). Catalysed by Kdo2-lipid IVA lauroyltransferase/acyltransferase: MA1_03480.
(10) Lauroyl-KDO2-lipid IV(A) <=> KDO2-lipid A. Reaction R05075. No gene is listed for this step.

Lysine biosynthesis, succinyl-DAP pathway, aspartate => lysine (module M00016, partly present)
(1) L-Aspartate <=> 4-Phospho-L-aspartate. ATP + L-Aspartate <=> ADP + 4-Phospho-L-aspartate (R00480, EC 2.7.2.4). Catalysed by aspartate kinase: MA1_03635.
(2) 4-Phospho-L-aspartate <=> L-Aspartate 4-semialdehyde. L-Aspartate 4-semialdehyde + Orthophosphate + NADP+ <=> 4-Phospho-L-aspartate + NADPH + H+ (R02291, EC 1.2.1.11). Catalysed by aspartate-semialdehyde dehydrogenase: MA1_01535.
(3) L-Aspartate 4-semialdehyde <=> (2S,4S)-4-Hydroxy-2,3,4,5-tetrahydrodipicolinate. L-Aspartate 4-semialdehyde + Pyruvate <=> (2S,4S)-4-Hydroxy-2,3,4,5-tetrahydrodipicolinate + H2O (R10147, EC 4.3.3.7). Catalysed by 4-hydroxy-tetrahydrodipicolinate synthase: MA1_02085.
(4) (2S,4S)-4-Hydroxy-2,3,4,5-tetrahydrodipicolinate <=> 2,3,4,5-Tetrahydrodipicolinate. 2,3,4,5-Tetrahydrodipicolinate + NAD+ + H2O <=> (2S,4S)-4-Hydroxy-2,3,4,5-tetrahydrodipicolinate + NADH + H+ (R04198, EC 1.17.1.8). Catalysed by 4-hydroxy-tetrahydrodipicolinate reductase: MA1_00715. Alternatively: 2,3,4,5-Tetrahydrodipicolinate + NADP+ + H2O <=> (2S,4S)-4-Hydroxy-2,3,4,5-tetrahydrodipicolinate + NADPH + H+ (R04199, EC 1.17.1.8). Catalysed by 4-hydroxy-tetrahydrodipicolinate reductase: MA1_00715.
(5) 2,3,4,5-Tetrahydrodipicolinate <=> N-Succinyl-2-L-amino-6-oxoheptanedioate. Succinyl-CoA + 2,3,4,5-Tetrahydrodipicolinate + H2O <=> CoA + N-Succinyl-2-L-amino-6-oxoheptanedioate (R04365, EC 2.3.1.117). Catalysed by 2,3,4,5-tetrahydropyridine-2,6-dicarboxylate N-succinyltransferase: dapD (MA1_00945).
(6) N-Succinyl-2-L-amino-6-oxoheptanedioate <=> N-Succinyl-LL-2,6-diaminoheptanedioate. Reaction R04475. No gene is listed for this step.
(7) N-Succinyl-LL-2,6-diaminoheptanedioate <=> LL-2,6-Diaminoheptanedioate. N-Succinyl-LL-2,6-diaminoheptanedioate + H2O <=> Succinate + LL-2,6-Diaminoheptanedioate (R02734, EC 3.5.1.18). Catalysed by succinyl-diaminopimelate desuccinylase: MA1_04225.
(8) LL-2,6-Diaminoheptanedioate <=> meso-2,6-Diaminoheptanedioate (R02735, EC 5.1.1.7). Catalysed by diaminopimelate epimerase: dapF (MA1_02015).
(9) meso-2,6-Diaminoheptanedioate <=> L-Lysine. Reaction R00451. No gene is listed for this step.
